AGORA2 Lactobacillus paracasei subsp paracasei Lpp225: Pentose and glucuronate interconversions
Organism: Lactobacillus paracasei subsp paracasei Lpp225
15 reactions and 24 genes.
Reactions are grouped by the subsystem they have in other AGORA2 strains.

1. arabinose-5-phosphate isomerase (A5PISO), EC 5.3.1.13
   D-ribulose 5-phosphate(2-) ⇌ D-Arabinose 5-phosphate  (cytoplasm)
   Genes: LPP225_RS11285

2. D-Arabinonate hydro-lyase (ABNTHL)
   D-Arabinonate ⇌ 2-Dehydro-3-deoxy-D-xylonate + H2O  (cytoplasm)
   Genes: WP_003573607.1

3. L-arabinitol:NADP oxidoreductase (ABTOXy), EC 1.1.1.21
   L-arabinitol + NADP+ ⇌ L-arabinose + H+ + NADPH  (cytoplasm)
   Genes: LPP225_RS06730

4. L-arabinose isomerase (ARAI), EC 5.3.1.4
   L-arabinose ⇌ L-Ribulose  (cytoplasm)
   Genes: LPP225_RS02930 or WP_032800022.1

5. 2-dehydro-3-deoxygluconokinase (DDGLK), EC 2.7.1.178, 2.7.1.45
   2-Dehydro-3-deoxy-D-gluconate + ATP → 2-Dehydro-3-deoxy-D-gluconate 6-phosphate + ADP + H+  (cytoplasm)
   Genes: LPP225_RS03065 or LPP225_RS08055

6. 2-deoxy-D-gluconate 3-dehydrogenase (DGC3D2)
   2-Dehydro-3-deoxy-D-gluconate + NAD+ ⇌ 2,5-Diketo-3-deoxy-D-gluconate + H+ + NADH  (cytoplasm)
   Genes: LPP225_RS11280 or WP_016387884.1

7. 2-deoxy-D-gluconate 3-dehydrogenase (DOGDH)
   2-Deoxy-D-gluconate + NAD+ ⇌ 3-Dehydro-2-deoxy-D-gluconate + H+ + NADH  (cytoplasm)
   Genes: WP_016387884.1 or LPP225_RS11280

8. D ribose aldose ketose isomerase (DRIBI)
   D-ribose ⇌ D-ribulose  (cytoplasm)
   Genes: LPP225_RS08325 or WP_003596980.1

9. GDP-L-galactose phosphorylase (GDPGALP)
   phosphate + GDP-L-galactose ⇌ D-galactopyranose 1-phosphate + GDP + H+  (cytoplasm)
   Genes: WP_003575026.1

10. ATP:D-galacturonate 1-phosphotransferase (GLRNTPT)
   ATP + D-Galacturonate ⇌ ADP + D-Galacturonate 1-phosphate  (cytoplasm)
   Genes: WP_003575382.1

11. L-ribulose-5-phosphate 3-epimerase (RB5PE)
   L-Ribulose 5-phosphate ⇌ L-Xylulose 5-phosphate  (cytoplasm)
   Genes: 1256225.3.1986_38.peg

12. L-ribulose-phosphate 4-epimerase (RBP4E), EC 5.1.3.4
   L-Ribulose 5-phosphate ⇌ D-xylulose 5-phosphate(2-)  (cytoplasm)
   Genes: LPP225_RS05945 or LPP225_RS05900 or WP_003581393.1 or WP_016388247.1

13. Rhamnulose-1-phosphate aldolase (xylulose-1-phosphate) (RMPA2), EC 4.1.2.19
   L-Xylulose 1-phosphate → Dihydroxyacetone phosphate + glycolaldehyde  (cytoplasm)
   Genes: LPP225_RS05875 or LPP225_RS06970

14. UDPglucoseNAD+ oxidoreductase (UDPGDr), EC 1.1.1.22
   H2O + 2 NAD+ + UDPglucose ⇌ 3 H+ + 2 NADH + UDP-D-glucuronate  (cytoplasm)

15. xylose isomerase (XYLI1), EC 5.3.1.5
   aldehydo-D-xylose ⇌ D-xylulose  (cytoplasm)
   Genes: LPP225_RS03770 or WP_016388394.1 or LPP225_RS00725 or WP_003566494.1